One subsystem of GCF_964248735.1 (pascalaldo/bigg_models_data), a genome-scale metabolic model of an organism or community that the file does not name: 5 reactions and 15 genes.
The model file names no subsystems; reactions are grouped by the subsystem or pathway that their identifiers have in BiGG, VMH, KEGG or MetaCyc, so a group may be only a fragment of its pathway.

1. Alanyl aminopeptidase (cys-gly), EC 3.4.11.1, 3.4.11.2, 3.4.11.23, 3.4.13.-, 3.4.13.18
   Cys Gly + H2O -> L-Cysteine + Glycine  (cytosol)
   Genes: CLOINNGCF_964248735_02425 or CLOINNGCF_964248735_14875 or CLOINNGCF_964248735_15010 or (CLOINNGCF_964248735_05100 and CLOINNGCF_964248735_17195)

2. Cysteine Desulfhydrase, EC 4.4.1.1, 4.4.1.28, 4.4.1.8
   L-Cysteine + H2O -> Hydrogen sulfide + Ammonium + Pyruvate  (cytosol)
   Genes: CLOINNGCF_964248735_07795 or CLOINNGCF_964248735_15015 or CLOINNGCF_964248735_16825 or CLOINNGCF_964248735_19455

3. Cysteine synthase, EC 2.5.1.47, 2.5.1.65
   O-Acetyl-L-serine + Hydrogen sulfide -> Acetate + L-Cysteine + H+  (cytosol)
   Genes: CLOINNGCF_964248735_01790 or CLOINNGCF_964248735_12800 or CLOINNGCF_964248735_12985

4. Cysteine desulfurase
   L-Cysteine <-> L-Alanine + Sulfur  (cytosol)
   Genes: CLOINNGCF_964248735_02425

5. Serine O-acetyltransferase, EC 2.3.1.30
   Acetyl-CoA + L-Serine <-> O-Acetyl-L-serine + CoA  (cytosol)
   Genes: CLOINNGCF_964248735_09670 or CLOINNGCF_964248735_12805 or CLOINNGCF_964248735_19400

Subsystem: Cysteine Metabolism